Sphingolipid metabolism in Escherichia coli UMNK88
Subsystem of Path2Models BMID000000142722, a genome-scale metabolic model of Escherichia coli UMNK88. It holds 4 reactions and 4 genes.
The model assigns no subsystems; reactions are grouped by the KEGG pathway of their KEGG reaction, so a group may be only a fragment of its pathway. Arrows are two-way because the pipeline did not curate directions.

- H2O + lactosyl-N-acylsphingosine ⇌ D-galactosyl-N-acylsphingosine + D-galactopyranose in the intracellular. Digalactosylceramide galactohydrolase (EC 3.2.1.22), encoded by UMNK88_4983 or UMNK88_pK8849. KEGG R04019, R06094.
- 2 H(+) + D-galactosyl-N-acylsphingosine + sulfate ⇌ galactosylceramide sulfate + H2O in the intracellular. Sulfatide sulfohydrolase (EC 3.1.6.1, 3.1.6.8), encoded by UMNK88_4611. KEGG R04856, R06280.
- H2O + lactosyl-N-acylsphingosine ⇌ beta-D-glucosyl-(1<->1)-ceramide + D-galactopyranose in the intracellular. R06099 (EC 3.2.1.23), encoded by UMNK88_394. KEGG R03355, R06099.
- H(+) + UDP + lactosyl-N-acylsphingosine ⇌ beta-D-glucosyl-(1<->1)-ceramide + UDP-alpha-D-galactose in the intracellular. UDP-galactose:beta-D-glucosyl-(1<->1)-ceramide beta-1,4-galactosyltransferase (EC 2.4.1.274, 2.4.1.275), encoded by UMNK88_394. KEGG R03354, R06276.

Genes: UMNK88_4983, UMNK88_pK8849, UMNK88_394, UMNK88_4611